One subsystem of AGORA2 Bacillus mycoides AH603, a genome-scale metabolic model of Bacillus mycoides AH603, version 2.01: 18 reactions and 40 genes.

1. 3-deoxy-D-arabino-heptulosonate 7-phosphate synthetase, EC 4.1.2.15
   D-Erythrose 4-phosphate + Water + Phosphoenolpyruvate -> 2-Dehydro-3-deoxy-D-arabino-heptonate 7-phosphate + hydrogenphosphate  (cytosol)
   Genes: unknown genes and BCERE0026_RS13850

2. 3-dehydroquinate synthase, EC 4.2.3.4
   2-Dehydro-3-deoxy-D-arabino-heptonate 7-phosphate -> 3-Dehydroquinate + hydrogenphosphate  (cytosol)
   Genes: BCERE0026_RS06990 or WP_002064528.1

3. 3-dehydroquinate dehydratase, irreversible, EC 4.2.1.10
   3-Dehydroquinate -> 3-Dehydroshikimate + Water  (cytosol)
   Genes: BCERE0026_RS19720 or WP_002015049.1

4. 3-Dehydroshikimate hydro-lyase, EC 4.2.1.118
   3-Dehydroshikimate -> Protocatechuate + Water  (cytosol)
   Genes: WP_002064934.1

5. shikimate dehydrogenase, EC 1.1.1.25
   3-Dehydroshikimate + proton + Nicotinamide adenine dinucleotide phosphate - reduced <-> Nicotinamide adenine dinucleotide phosphate + Shikimate  (cytosol)
   Genes: BCERE0026_RS20760 or WP_002015222.1

6. shikimate kinase, EC 2.7.1.71
   ATP + Shikimate -> ADP + proton + Shikimate 5-phosphate  (cytosol)
   Genes: 526990.3.399_1.peg

7. 3-phosphoshikimate 1-carboxyvinyltransferase, EC 2.5.1.19
   Phosphoenolpyruvate + Shikimate 5-phosphate <-> 5-O-(1-Carboxyvinyl)-3-phosphoshikimate + hydrogenphosphate  (cytosol)
   Genes: 526990.3.3441.peg or 526990.3.4982.peg

8. chorismate synthase, EC 4.2.3.5
   5-O-(1-Carboxyvinyl)-3-phosphoshikimate -> chorismate + hydrogenphosphate  (cytosol)
   Genes: 526990.3.3437_9.peg or 526990.3.4979_9.peg

9. chorismate mutase, EC 5.4.99.5
   chorismate -> Prephenate  (cytosol)
   Genes: 526990.3.4978_10.peg or 526990.3.839_10.peg or 526990.3.840_10.peg

10. L-arogenate aminotransferase
   L-Arogenate + 2-Oxoglutarate <-> L-glutamate + Prephenate  (cytosol)
   Genes: BCERE0026_RS06190 or WP_002064402.1

11. Phenylalanine Transaminase, EC 2.6.1.1, 2.6.1.42, 2.6.1.5, 2.6.1.57, 2.6.1.58, 2.6.1.9
   2-Oxoglutarate + L-phenylalanine <-> L-glutamate + keto-phenylpyruvate  (cytosol)
   Genes: 526990.3.1090_21.peg or 526990.3.2292_21.peg or 526990.3.2359_21.peg or 526990.3.3439_17_20.peg or 526990.3.3439_17_20.peg or 526990.3.3467_16_21.peg or 526990.3.3467_16_21.peg or 526990.3.3942_21.peg or 526990.3.4532_21.peg or 526990.3.4571_21.peg or 526990.3.4633_21.peg or 526990.3.4980_17_20.peg or 526990.3.4980_17_20.peg or 526990.3.5016_21.peg or 526990.3.5637_21.peg

12. D-Phenylalanine:2-oxoglutarate aminotransferase
   2-Oxoglutarate + D-Phenylalanine <-> D-Glutamate + keto-phenylpyruvate  (cytosol)
   Genes: WP_002129974.1 or WP_033706732.1

13. Phenylpyruvate:Oxygen Oxidoreductase (Hydroxylating, Decarboxylating), EC 1.13.11.27
   O2 + keto-phenylpyruvate -> 2-Hydroxyphenylacetate + Carbon dioxide  (cytosol)
   Genes: (BCERE0026_RS01120 or WP_002140158.1) or (BCERE0026_RS01120 or WP_002140158.1)

14. L-arogenate:2-oxoglutarate aminotransferase, EC 2.6.1.57
   L-Arogenate + Oxaloacetate <-> L-aspartate + Prephenate  (cytosol)
   Genes: 526990.3.1090_21.peg or 526990.3.2292_21.peg or 526990.3.2359_21.peg or 526990.3.3439_17_20.peg or 526990.3.3439_17_20.peg or 526990.3.3467_16_21.peg or 526990.3.3467_16_21.peg or 526990.3.3942_21.peg or 526990.3.4532_21.peg or 526990.3.4571_21.peg or 526990.3.4633_21.peg or 526990.3.4980_17_20.peg or 526990.3.4980_17_20.peg or 526990.3.5016_21.peg or 526990.3.5637_21.peg

15. prephenate dehydratase, EC 4.2.1.51
   proton + Prephenate -> Carbon dioxide + Water + keto-phenylpyruvate  (cytosol)
   Genes: 526990.3.654_13.peg

16. 3,4-dihydroxy-L-phenylalanine:oxygen oxidoreductase (deaminating)
   2 L-dopa <-> 2 3-(4-hydroxyphenyl)pyruvate + 2 Ammonium  (cytosol)
   Genes: WP_033706574.1

17. HMR_6802, EC 2.1.1.-
   N-methyltyraminium + S-Adenosyl-L-methionine -> Hordenine + S-Adenosyl-L-homocysteine + proton  (cytosol)
   Genes: WP_002064272.1 or BCERE0026_RS05510

18. L-Phenylalanine ammonia-lyase
   L-phenylalanine <-> trans-Cinnamate + Ammonium  (cytosol)
   Genes: WP_002066582.1 or BCERE0026_RS16410

Subsystem: Phenylalanine metabolism